Pentose phosphate pathway in Corynebacterium accolens AH4003
Subsystem of AGORA2 Corynebacterium accolens AH4003, a genome-scale metabolic model of Corynebacterium accolens AH4003, version 2.01. It holds 17 reactions and 15 genes.

- ATP + 2-deoxy-D-ribose → 2-deoxy-D-ribose 5-phosphate(2-) + ADP + H+ in the cytosol. Deoxyribokinase (EC 2.7.1.15), encoded by COM45_RS03505 or COM45_RS06880. Rhea 30874; KEGG R02750; MetaNetX MNXR97781.
- 2-deoxy-D-ribose 5-phosphate(2-) ⇌ Acetaldehyde + Glyceraldehyde 3-phosphate in the cytosol. 2-Deoxy-D-ribose-5-phosphate acetaldehyde-lyase (EC 4.1.2.4), encoded by COM45_RS00115 or COM45_RS11165. MetaNetX MNXR50871.
- Glyceraldehyde 3-phosphate + Sedoheptulose 7-phosphate ⇌ D-Erythrose 4-phosphate + D-Fructose 6-phosphate in the cytosol. Transaldolase (EC 2.2.1.2), encoded by COM45_RS11450. KEGG R01827; MetaNetX MNXR104715.
- Sedoheptulose 1,7-bisphosphate ⇌ Dihydroxyacetone phosphate + D-Erythrose 4-phosphate in the cytosol. Sedoheptulose 1,7-bisphosphate D-glyceraldehyde-3-phosphate-lyase (EC 4.1.2.13), encoded by COM45_RS08840. MetaNetX MNXR2186.
- D-Erythrose 4-phosphate + D-xylulose 5-phosphate(2-) ⇌ D-Fructose 6-phosphate + Glyceraldehyde 3-phosphate in the cytosol. Transketolase (EC 2.2.1.1), encoded by COM45_RS11445. KEGG R01830; MetaNetX MNXR104869.
- alpha-D-Ribose 5-phosphate + D-xylulose 5-phosphate(2-) ⇌ Glyceraldehyde 3-phosphate + Sedoheptulose 7-phosphate in the cytosol. Transketolase (EC 2.2.1.1), encoded by COM45_RS11445. MetaNetX MNXR104868.
- ATP + Sedoheptulose 7-phosphate → ADP + H+ + Sedoheptulose 1,7-bisphosphate in the cytosol. ATPSedoheptulose 7-phosphate 1-phosphotransferase (EC 2.7.1.11), encoded by COM45_RS11905. MetaNetX MNXR4174.
- beta-D-glucose 6-phosphate + NADP+ ⇌ 6-phospho-D-glucono-1,5-lactone + H+ + NADPH in the cytosol. beta-D-Glucose-6-phosphateNADP+ 1-oxoreductase (EC 1.1.1.49), encoded by COM45_RS11455. MetaNetX MNXR2456.
- D-Glucose 6-phosphate + NADP+ ⇌ 6-phospho-D-glucono-1,5-lactone + H+ + NADPH in the cytosol. Glucose 6-Phosphate Dehydrogenase (EC 1.1.1.363, 1.1.1.49), encoded by COM45_RS11455. Rhea 15844; KEGG R00835; MetaNetX MNXR99907.
- 6-phospho-D-glucono-1,5-lactone + H2O → 6-Phospho-D-gluconate + H+ in the cytosol. 6-Phosphogluconolactonase (EC 3.1.1.31), encoded by COM45_RS11465. Rhea 12559; KEGG R02035; MetaNetX MNXR102539.
- 6-Phospho-D-gluconate + NADP+ → CO2 + NADPH + D-ribulose 5-phosphate(2-) in the cytosol. Phosphogluconate Dehydrogenase (EC 1.1.1.351, 1.1.1.44), encoded by COM45_RS01595. Rhea 10119; KEGG R01528; MetaNetX MNXR100389.
- D-ribulose 5-phosphate(2-) ⇌ D-xylulose 5-phosphate(2-) in the cytosol. Ribulose 5-Phosphate 3-Epimerase (EC 5.1.3.1), encoded by COM45_RS11535. KEGG R01529; MetaNetX MNXR104083.
- alpha-D-Ribose 5-phosphate ⇌ D-ribulose 5-phosphate(2-) in the cytosol. Ribose-5-Phosphate Isomerase (EC 5.3.1.6), encoded by COM45_RS07385. MetaNetX MNXR104084.
- 6-Phospho-D-gluconate + NAD+ → CO2 + NADH + D-ribulose 5-phosphate(2-) in the cytosol. phosphogluconate dehydrogenase, NAD-dependent, encoded by COM45_RS01595. MetaNetX MNXR22552.
- ATP + D-gluconate → 6-Phospho-D-gluconate + ADP + H+ in the cytosol. gluconokinase (EC 2.7.1.12), encoded by COM45_RS03470. Rhea 19436; KEGG R01737; MetaNetX MNXR100390.
- ATP + D-ribose → ADP + H+ + alpha-D-Ribose 5-phosphate in the cytosol. Ribokinase (EC 2.7.1.15), encoded by COM45_RS06880 or COM45_RS03505. MetaNetX MNXR103431.
- ATP + alpha-D-Ribose 5-phosphate ⇌ AMP + H+ + 5-Phospho-alpha-D-ribose 1-diphosphate in the cytosol. Phosphoribosylpyrophosphate Synthetase (EC 2.7.6.1), encoded by COM45_RS04690. MetaNetX MNXR103215.

Genes: COM45_RS03505, COM45_RS06880, COM45_RS00115, COM45_RS11165, COM45_RS08840, COM45_RS11455, COM45_RS01595, COM45_RS03470, COM45_RS11905, COM45_RS11465, COM45_RS04690, COM45_RS11535, COM45_RS07385, COM45_RS11450, COM45_RS11445